One subsystem of 1806053.29 (emmamglass/Bacterial_Pathogens_GENRE_Database), a genome-scale metabolic model of Corynebacterium diphtheriae bv. mitis: 3 reactions and 2 genes.
The model file names no subsystems; reactions are grouped by the subsystem or pathway that their identifiers have in BiGG, VMH, KEGG or MetaCyc, so a group may be only a fragment of its pathway.
Identifiers like cde:CDHC02_1304 are KEGG genes, often of other species, which seem to stand in for this genome's matching genes.

reaction | equation | compartment | EC | gene rule | PMID
1D-myo-Inositol 1-phosphate phosphohydrolase | Inositol 1-phosphate + H2O → L-Inositol + Phosphate | cytosol | 3.1.3.25 | cde:CDHC02_1304 or cde:CDHC02_1446 | -
CDPdiacylglycerol:myo-inositol 3-phosphatidyltransferase | L-Inositol + CDP-diacylglycerol ⇌ 1-Phosphatidyl-myo-inositol + CMP + H+ | cytosol | 2.7.8.11 | - | -
1D-myo-Inositol 4-phosphate phosphohydrolase | Inositol 4-phosphate + H2O → Phosphate + L-Inositol | cytosol | 3.1.3.25 | cde:CDHC02_1304 or cde:CDHC02_1446 | -

Genes: cde:CDHC02_1304, cde:CDHC02_1446

Subsystem: Inositol phosphate metabolism